One subsystem of AGORA2 Streptococcus salivarius SK126, a genome-scale metabolic model of Streptococcus salivarius SK126, version 2.01: 22 reactions and 17 genes.

- 2 ATP + L-glutamine + Water + Bicarbonate -> 2 ADP + Carbamoyl phosphate + L-glutamate + 2 proton + hydrogenphosphate in the cytosol. Carbamoyl-Phosphate Synthase (Glutamine-Hydrolysing) (EC 6.3.5.5), encoded by 596322.3.1833_1.peg or 596322.3.1834_4.peg. Rhea 18636; KEGG R00575; MetaNetX MNXR96485.
- L-aspartate + Carbamoyl phosphate -> N-Carbamoyl-L-aspartate + proton + hydrogenphosphate in the cytosol. aspartate carbamoyltransferase (EC 2.1.3.2), encoded by 596322.3.1835_5.peg. Rhea 20016; KEGG R01397; MetaNetX MNXR96080.
- (S)-dihydroorotate + Water <-> N-Carbamoyl-L-aspartate + proton in the cytosol. Dihydroorotase (EC 3.5.2.3), encoded by 596322.3.949_6.peg. Rhea 24299; KEGG R01993; MetaNetX MNXR97428.
- ATP + L-glutamine + Water + UTP -> ADP + CTP + L-glutamate + 2 proton + hydrogenphosphate in the cytosol. CTP Synthase (Glutamine) (EC 6.3.4.2), encoded by 596322.3.1423_19.peg. Rhea 26429; KEGG R00573; MetaNetX MNXR96945.
- (S)-dihydroorotate + Fumarate -> Orotate + Succinate in the cytosol. Fumarate dependent DHORD (EC 1.3.98.1), encoded by 596322.3.384_9.peg.
- Orotate + 5-Phospho-alpha-D-ribose 1-diphosphate -> Orotidine 5-phosphate + Diphosphate in the cytosol. Orotidine-5-phosphate pyrophosphate phosphoribosyltransferase (EC 2.4.2.10), encoded by 596322.3.1004_13.peg. MetaNetX MNXR69599.
- proton + Orotidine 5-phosphate -> Carbon dioxide + UMP in the cytosol. Orotidine-5-Phosphate Decarboxylase (EC 4.1.1.23), encoded by 596322.3.1005_14.peg. Rhea 11599; KEGG R00965; MetaNetX MNXR102190.
- ATP + Uridine -> ADP + proton + UMP in the cytosol. Uridine Kinase (ATP:Uridine) (EC 2.7.1.213, 2.7.1.48), encoded by STRSA0001_RS02500 or WP_002884073.1. KEGG R00964; MetaNetX MNXR105162.
- Cytidine + dCTP -> CMP + dCDP + proton in the cytosol. cytidine kinase (dCTP:Cytidine) (EC 2.7.1.48), encoded by STRSA0001_RS02500. MetaNetX MNXR73903.
- Cytidine + dUTP -> CMP + dUDP + proton in the cytosol. cytidine kinase (dUTP:Cytidine) (EC 2.7.1.48), encoded by STRSA0001_RS02500. MetaNetX MNXR73904.
- Cytidine + dATP -> CMP + dADP + proton in the cytosol. cytidine kinase (dATP:Cytidine) (EC 2.7.1.48), encoded by STRSA0001_RS02500. MetaNetX MNXR59265.
- Cytidine + dGTP -> CMP + dGDP + proton in the cytosol. cytidine kinase (dGTP:Cytidine) (EC 2.7.1.48), encoded by STRSA0001_RS02500. MetaNetX MNXR73843.
- Cytidine + dTTP -> CMP + dTDP + proton in the cytosol. cytidine kinase (dTTP:Cytidine) (EC 2.7.1.48), encoded by STRSA0001_RS02500. MetaNetX MNXR73844.
- GTP + Uridine -> GDP + proton + UMP in the cytosol. uridine kinase (GTP:Uridine) (EC 2.7.1.48), encoded by STRSA0001_RS02500 or WP_002884073.1. KEGG R00968; MetaNetX MNXR105163.
- ITP(3-) + Uridine -> proton + IDP(3-) + UMP in the cytosol. uridine kinase (ITP:Uridine) (EC 2.7.1.48), encoded by STRSA0001_RS02500 or WP_002884073.1. KEGG R00970; MetaNetX MNXR105164.
- Uridine + UTP -> proton + UDP + UMP in the cytosol. uridine kinase (UTP:Uridine) (EC 2.7.1.48), encoded by STRSA0001_RS02500. MetaNetX MNXR73712.
- dCTP + Uridine -> dCDP + proton + UMP in the cytosol. uridine kinase (dCTP:Uridine) (EC 2.7.1.48), encoded by STRSA0001_RS02500. MetaNetX MNXR73895.
- dUTP + Uridine -> dUDP + proton + UMP in the cytosol. uridine kinase (dUTP:Uridine) (EC 2.7.1.48), encoded by STRSA0001_RS02500. MetaNetX MNXR73896.
- dATP + Uridine -> dADP + proton + UMP in the cytosol. uridine kinase (dATP:Uridine) (EC 2.7.1.48), encoded by STRSA0001_RS02500. MetaNetX MNXR59266.
- dGTP + Uridine -> dGDP + proton + UMP in the cytosol. uridine kinase (dGTP:Uridine) (EC 2.7.1.48), encoded by STRSA0001_RS02500. MetaNetX MNXR73814.
- dTTP + Uridine -> dTDP + proton + UMP in the cytosol. uridine kinase (dTTP:Uridine) (EC 2.7.1.48), encoded by STRSA0001_RS02500. MetaNetX MNXR73845.
- alpha-D-Ribose 5-phosphate + uracil <-> Water + Pseudouridine 5-phosphate in the cytosol. yUMP synthetase (EC 4.2.1.70), encoded by (STRSA0001_RS05240 and STRSA0001_RS07030) or (unknown gene and STRSA0001_RS09590 and unknown gene and (WP_002883686.1 or STRSA0001_RS00350) and (STRSA0001_RS09485 or STRSA0001_RS03205) and unknown gene). MetaNetX MNXR70083.

Subsystem: Pyrimidine synthesis